One subsystem of AGORA2 Escherichia coli KTE2, a genome-scale metabolic model of Escherichia coli KTE2, version 2.01: 33 reactions and 38 genes.

- 3-hydroxycinnamic acid + proton + Nicotinamide adenine dinucleotide - reduced + O2 → 2,3-dihydroxicinnamic acid + Water + Nicotinamide adenine dinucleotide in the cytosol. 3-hydroxycinnamate hydroxylase (EC 1.14.13.-), encoded by WCA_RS15825. MetaNetX MNXR156.
- 2,3-dihydroxicinnamic acid + O2 → proton + 2-hydroxy-6-ketononatrienedioate in the cytosol. 2,3-dihydroxycinnamate 1,2-dioxygenase (EC 1.13.11.16), encoded by WCA_RS15820. MetaNetX MNXR1547.
- Water + 2-hydroxy-6-ketononatrienedioate → Fumarate + proton + 2-Oxopent-4-enoate in the cytosol. 2-hydroxy-6-ketononotrienedioate hydrolase (EC 3.7.1.14), encoded by WCA_RS15815. MetaNetX MNXR79300.
- Water + 2-Oxopent-4-enoate → 4-Hydroxy-2-oxopentanoate in the cytosol. 2-oxopent-4-enoate hydratase (EC 4.2.1.80), encoded by WCA_RS15810 or WP_000160742.1. MetaNetX MNXR69594.
- 4-Hydroxy-2-oxopentanoate → Acetaldehyde + Pyruvate in the cytosol. 4-hydroxy-2-oxopentanoate aldolase (EC 4.1.3.39), encoded by (WP_001013499.1 or WCA_RS15800) or (WCA_RS15800 or WP_001013499.1). MetaNetX MNXR2997.
- 3-(3-hydroxy-phenyl)propionate + proton + Nicotinamide adenine dinucleotide - reduced + O2 → 3-(2,3-Dihydroxyphenyl)propanoate + Water + Nicotinamide adenine dinucleotide in the cytosol. 3-(3-hydroxy-phenyl)propionate hydroxylase (EC 1.14.13.-), encoded by WCA_RS15825. MetaNetX MNXR162.
- 3-(2,3-Dihydroxyphenyl)propanoate + O2 → proton + 2-Hydroxy-6-oxonona-2,4-diene-1,9-dioate in the cytosol. 2,3-dihydroxypheylpropionate 1,2-dioxygenase (EC 1.13.11.16), encoded by WCA_RS15820. MetaNetX MNXR75896.
- Water + 2-Hydroxy-6-oxonona-2,4-diene-1,9-dioate → proton + 2-Oxopent-4-enoate + Succinate in the cytosol. 2-hydroxy-6-ketonona-2,4-dienedioic acid hydrolase (EC 3.7.1.-), encoded by WCA_RS15815. MetaNetX MNXR71753.
- D-Erythrose 4-phosphate + Water + Phosphoenolpyruvate → 2-Dehydro-3-deoxy-D-arabino-heptonate 7-phosphate + hydrogenphosphate in the cytosol. 3-deoxy-D-arabino-heptulosonate 7-phosphate synthetase (EC 4.1.2.15), encoded by (WCA_RS12820 or WCA_RS03670 or WCA_RS08180) and unknown genes. MetaNetX MNXR1486.
- 2-Dehydro-3-deoxy-D-arabino-heptonate 7-phosphate → 3-Dehydroquinate + hydrogenphosphate in the cytosol. 3-dehydroquinate synthase (EC 4.2.3.4), encoded by WP_000439850.1 or WCA_RS23305. MetaNetX MNXR1594.
- 3-Dehydroquinate → 3-Dehydroshikimate + Water in the cytosol. 3-dehydroquinate dehydratase, irreversible (EC 4.2.1.10), encoded by WCA_RS08240. MetaNetX MNXR55233.
- 3-Dehydroshikimate + proton + Nicotinamide adenine dinucleotide phosphate - reduced ⇌ Nicotinamide adenine dinucleotide phosphate + Shikimate in the cytosol. shikimate dehydrogenase (EC 1.1.1.25), encoded by WCA_RS23750 or WCA_RS08245 or WP_000451230.1 or WP_000383491.1. MetaNetX MNXR55917.
- Nicotinamide adenine dinucleotide + Shikimate ⇌ 3-Dehydroshikimate + proton + Nicotinamide adenine dinucleotide - reduced in the cytosol. shikimate:NAD+ 3-oxidoreductase, encoded by WP_000383491.1.
- ATP + Shikimate → ADP + proton + Shikimate 5-phosphate in the cytosol. shikimate kinase (EC 2.7.1.71), encoded by 1169324.3.4501_1.peg. MetaNetX MNXR4842.
- Phosphoenolpyruvate + Shikimate 5-phosphate ⇌ 5-O-(1-Carboxyvinyl)-3-phosphoshikimate + hydrogenphosphate in the cytosol. 3-phosphoshikimate 1-carboxyvinyltransferase (EC 2.5.1.19), encoded by 1169324.3.1910_6.peg. MetaNetX MNXR4464.
- 5-O-(1-Carboxyvinyl)-3-phosphoshikimate → chorismate + hydrogenphosphate in the cytosol. chorismate synthase (EC 4.2.3.5), encoded by 1169324.3.3348.peg. MetaNetX MNXR1160.
- chorismate → Prephenate in the cytosol. chorismate mutase (EC 5.4.99.5), encoded by 1169324.3.3601_10_13.peg or 1169324.3.3602_10_23.peg. MetaNetX MNXR1159.
- L-Arogenate + 2-Oxoglutarate ⇌ L-glutamate + Prephenate in the cytosol. L-arogenate aminotransferase, encoded by WP_001301395.1 or WCA_RS00955.
- 2-Oxoglutarate + L-phenylalanine ⇌ L-glutamate + keto-phenylpyruvate in the cytosol. Phenylalanine Transaminase (EC 2.6.1.1, 2.6.1.42, 2.6.1.5, 2.6.1.57, 2.6.1.58, 2.6.1.9), encoded by 1169324.3.1930_21.peg or 1169324.3.2362_21.peg or 1169324.3.238_16.peg or 1169324.3.3037_20.peg or 1169324.3.3671_21.peg. Rhea 25155; KEGG R00694; MetaNetX MNXR102631.
- L-Arogenate + Oxaloacetate ⇌ L-aspartate + Prephenate in the cytosol. L-arogenate:2-oxoglutarate aminotransferase (EC 2.6.1.57), encoded by 1169324.3.1930_21.peg or 1169324.3.2362_21.peg or 1169324.3.238_16.peg or 1169324.3.3037_20.peg or 1169324.3.3671_21.peg. MetaNetX MNXR8691.
- proton + Prephenate → Carbon dioxide + Water + keto-phenylpyruvate in the cytosol. prephenate dehydratase (EC 4.2.1.51), encoded by 1169324.3.3601_10_13.peg. MetaNetX MNXR4404.
- Nicotinamide adenine dinucleotide phosphate + Quinate ⇌ 3-Dehydroquinate + proton + Nicotinamide adenine dinucleotide phosphate - reduced in the cytosol. L-quinate:NADP+ 3-oxidoreductase, encoded by WP_000383491.1.
- Nicotinamide adenine dinucleotide + Quinate ⇌ 3-Dehydroquinate + proton + Nicotinamide adenine dinucleotide - reduced in the cytosol. Quinate:NAD+ 5-oxidoreductase, encoded by WP_000383491.1.
- proton + Melilotate + Nicotinamide adenine dinucleotide - reduced + O2 → 3-(2,3-Dihydroxyphenyl)propanoate + Water + Nicotinamide adenine dinucleotide in the cytosol. Melilotate 3-monooxygenase (EC 1.14.13.4), encoded by WCA_RS15825. MetaNetX MNXR7422.
- ATP + Coenzyme A + phenylacetate → AMP + phenylacetyl-CoA(4-) + Diphosphate in the cytosol. Phenylacetate Coenzyme A Ligase (EC 6.2.1.30), no gene assigned. Rhea 20959; KEGG R02539; MetaNetX MNXR102315.
- Water + O2 + phenylacetyl-CoA(4-) → cis-dihydrodiol derivative of phenylacetyl-CoA in the cytosol. predicted multicomponent oxygenase/reductase subunit for phenylacetic acid degradation (EC 1.14.13.149), no gene assigned.
- Coenzyme A + cis-dihydrodiol derivative of phenylacetyl-CoA + Water → Acetyl-CoA + 3-hydroxyadipyl-CoA in the cytosol. Beta-ketoadipyl-CoA thiolase (EC 2.3.1.16), no gene assigned.
- proton + L-phenylalanine → Carbon dioxide + 2-phenylethanamine in the cytosol. L-Phenylalanine Carboxy-Lyase (EC 4.1.1.28, 4.1.1.53), encoded by WCA_RS20175 or WP_001005579.1. Rhea 19720; KEGG R00699; MetaNetX MNXR102650.
- proton + Nicotinamide adenine dinucleotide - reduced + O2 + Phenylpropanoate → cis-3-(3-carboxyethyl)-3,5-cyclohexadiene-1,2-diol + Nicotinamide adenine dinucleotide in the cytosol. Phenylpropanoate Dioxygenase (EC 1.14.12.19), encoded by WCA_RS03985 or WCA_RS03980 or (WCA_RS03975 and WCA_RS03965). MetaNetX MNXR4410.
- cis-3-(3-carboxyethyl)-3,5-cyclohexadiene-1,2-diol + Nicotinamide adenine dinucleotide → 3-(2,3-Dihydroxyphenyl)propanoate + proton + Nicotinamide adenine dinucleotide - reduced in the cytosol. 2,3-dihydroxyphenylpropionate dehydrogenase (EC 1.3.1.87), encoded by WCA_RS03970. MetaNetX MNXR1582.
- L-phenylalanine ⇌ trans-Cinnamate + Ammonium in the cytosol. L-Phenylalanine ammonia-lyase, encoded by WCA_RS0125540 or WP_001316209.1.
- trans-Cinnamate + proton + Nicotinamide adenine dinucleotide - reduced + O2 → cis-3-(3-carboxyethenyl)-3,5-cyclohexadiene-1,2-diol + Nicotinamide adenine dinucleotide in the cytosol. Cinnamate dioxygenase (EC 1.14.12.19, 1.14.12.-), encoded by WCA_RS03985 or WCA_RS03980. MetaNetX MNXR1169.
- cis-3-(3-carboxyethenyl)-3,5-cyclohexadiene-1,2-diol + Nicotinamide adenine dinucleotide → 2,3-dihydroxicinnamic acid + proton + Nicotinamide adenine dinucleotide - reduced in the cytosol. 2,3-dihydroxycinnamate dehydrogenase (EC 1.3.1.87), encoded by WCA_RS03970. MetaNetX MNXR1546.

Subsystem: Phenylalanine metabolism